One subsystem of SRR9275128.asm1 (Gibbons-Lab/2021_microbiome_course_data), a genome-scale metabolic model of an organism or community that the file does not name: 3 reactions and 2 genes.
The model file names no subsystems; reactions are grouped by the subsystem or pathway that their identifiers have in BiGG, VMH, KEGG or MetaCyc, so a group may be only a fragment of its pathway.

reaction | equation | compartment | EC | gene rule | PMID
Amidase | Acetamide + H2O -> Acetate + Ammonium | cytosol | 3.5.1.4 | k141_64_178 | -
Choline dehydrogenase | Choline + NAD+ -> Betaine aldehyde + H+ + NADH | cytosol | 1.1.1.1 | k141_62_29 | -
NH4OH dissociation | H+ + Ammonium hydroxide <-> H2O + Ammonium | cytosol | - | - | -

Genes: k141_64_178, k141_62_29

Subsystem: Other Amino Acid Metabolism